Ubiquinone and other terpenoid-quinone biosynthesis in Salmonella enterica subsp enterica serovar Enteritidis str 77 1427
Subsystem of AGORA2 Salmonella enterica subsp enterica serovar Enteritidis str 77 1427, a genome-scale metabolic model of Salmonella enterica subsp enterica serovar Enteritidis str 77 1427, version 2.01. It holds 24 reactions and 18 genes.

- 2-Octaprenyl-3-methyl-6-methoxy-1,4-benzoquinone + NADPH + O2 => H2O + NADP+ + 2-Octaprenyl-3-methyl-5-hydroxy-6-methoxy-1,4-benzoquinone in the cytosol. oxidoreductase (EC 1.14.13.-), encoded by 926034.3.1299_16.peg. MetaNetX MNXR60025.
- S-Adenosyl-L-methionine + 2-Octaprenyl-3-methyl-5-hydroxy-6-methoxy-1,4-benzoquinone <=> S-Adenosyl-L-homocysteine + Ubiquinone-8 in the cytosol. 3-demethylubiquinone-9 3-o-methyltransferase (EC 2.1.1.64), encoded by 926034.3.3457_11.peg or 926034.3.3457_11.peg or 926034.3.937_11.peg or 926034.3.937_11.peg. MetaNetX MNXR85363.
- 2-Demethylmenaquinone 8 + S-Adenosyl-L-methionine <=> S-Adenosyl-L-homocysteine + H+ + Menaquinone 8 in the cytosol. S-adenosylmethione:2-demthylmenaquinone methyltransferase (menaquinone 8), encoded by 926034.3.248.peg. MetaNetX MNXR68360.
- 2-Demethylmenaquinol 8 + S-Adenosyl-L-methionine => S-Adenosyl-L-homocysteine + H+ + Menaquinol 8 in the cytosol. S-adenosylmethione:2-demthylmenaquinole methyltransferase (menaquinone 8) (EC 2.1.1.163), no gene assigned. MetaNetX MNXR710.
- chorismate => 4-hydroxybenzoate + Pyruvate in the cytosol. Chorismate pyruvate lyase (EC 4.1.3.40), encoded by 926034.3.1791_1.peg. MetaNetX MNXR1161.
- 4-hydroxybenzoate + all-trans-Octaprenyl diphosphate => 3-Octaprenyl-4-hydroxybenzoate + Diphosphate in the cytosol. Hydroxybenzoate octaprenyltransferase (EC 2.5.1.39), encoded by 926034.3.1792_4.peg. MetaNetX MNXR55621.
- 3-Octaprenyl-4-hydroxybenzoate + H+ => 2-Octaprenylphenol + CO2 in the cytosol. Octaprenyl-hydroxybenzoate decarboxylase (EC 4.1.1.-), encoded by 926034.3.256_6.peg. MetaNetX MNXR3978.
- 2-Octaprenylphenol + H+ + NADPH + O2 => 2-Octaprenyl-6-hydroxyphenol + H2O + NADP+ in the cytosol. R04987 (EC 1.14.13.-), encoded by 926034.3.4465.peg. MetaNetX MNXR15867.
- 2-Octaprenyl-6-hydroxyphenol + S-Adenosyl-L-methionine => 2-Octaprenyl-6-methoxyphenol + S-Adenosyl-L-homocysteine + H+ in the cytosol. 2-octaprenyl-6-hydroxyphenol methylase (EC 2.1.1.222, 2.1.1.64), encoded by 926034.3.3457_11.peg or 926034.3.3457_11.peg or 926034.3.937_11.peg or 926034.3.937_11.peg. MetaNetX MNXR3953.
- 2-Octaprenyl-6-methoxyphenol + O2 => 2-Octaprenyl-6-methoxy-1,4-benzoquinone + H2O in the cytosol. 2-octaprenyl-6-methoxyphenol hydroxylase (EC 1.14.13.-), encoded by 926034.3.4464.peg. MetaNetX MNXR80794.
- 2-Octaprenyl-6-methoxyphenol + 2 ATP + 3 H2O + NAD+ => 2-Octaprenyl-6-methoxy-1,4-benzoquinol + 2 ADP + 3 H+ + NADH + 2 phosphate in the cytosol. 2-octaprenyl-6-methoxyphenol hydroxylase (anaerobic) (EC 1.14.13.-), no gene assigned.
- 2-Octaprenyl-6-methoxy-1,4-benzoquinol + S-Adenosyl-L-methionine => 2-Octaprenyl-3-methyl-6-methoxy- 1,4-benzoquinol + S-Adenosyl-L-homocysteine + H+ in the cytosol. 2-Octaprenyl-6-methoxy-benzoquinol methylase (EC 2.1.1.201), no gene assigned. MetaNetX MNXR69584.
- 2-Octaprenyl-3-methyl-6-methoxy- 1,4-benzoquinol + 2 ATP + 3 H2O + NAD+ => 2-Octaprenyl-3-methyl-5-hydroxy-6-methoxy-1,4-benzoquinol + 2 ADP + 3 H+ + NADH + 2 phosphate in the cytosol. 2-Octaprenyl-3-methyl-6-methoxy-1,4-benzoquinol hydroxylase (anaerobic) (EC 1.14.13.-), no gene assigned. MetaNetX MNXR69587.
- 2-Octaprenyl-3-methyl-5-hydroxy-6-methoxy-1,4-benzoquinol + S-Adenosyl-L-methionine => S-Adenosyl-L-homocysteine + H+ + Ubiquinol-8 in the cytosol. 3-Dimethylubiquinonol 3-methyltransferase (EC 2.1.1.64), no gene assigned. MetaNetX MNXR1632.
- 2-Octaprenylphenol + 2 ATP + 3 H2O + NAD+ => 2-Octaprenyl-6-hydroxyphenol + 2 ADP + 3 H+ + NADH + 2 phosphate in the cytosol. 2-Octaprenylphenol hydroxylase (anaerobic), no gene assigned. MetaNetX MNXR3981.
- chorismate <=> Isochorismate in the cytosol. isochorismate synthase (EC 5.4.99.6), encoded by 926034.3.901.peg. MetaNetX MNXR3070.
- 2-Oxoglutarate + H+ + Isochorismate => 2-Succinyl-5-enolpyruvyl-6-hydroxy-3-cyclohexene-1-carboxylate + CO2 in the cytosol. 2-succinyl-5-enolpyruvyl-6-hydroxy-3-cyclohexene-1-carboxylic-acid synthase (EC 2.2.1.9), encoded by 926034.3.902.peg. MetaNetX MNXR57284.
- 2-Succinyl-5-enolpyruvyl-6-hydroxy-3-cyclohexene-1-carboxylate => 2-Succinyl-6-hydroxy-2,4-cyclohexadiene-1-carboxylate + Pyruvate in the cytosol. 2-succinyl-6-hydroxy-2,4-cyclohexadiene-1-carboxylate synthase (EC 4.2.99.20), encoded by 926034.3.903.peg. MetaNetX MNXR57288.
- 2-Succinyl-6-hydroxy-2,4-cyclohexadiene-1-carboxylate => H2O + o-Succinylbenzoate in the cytosol. O-succinylbenzoate-CoA synthase (EC 4.2.1.-), encoded by 926034.3.905.peg. MetaNetX MNXR4945.
- ATP + CoA + o-Succinylbenzoate => AMP + Diphosphate + O-Succinylbenzoyl-CoA in the cytosol. o-succinylbenzoate-CoA ligase (EC 6.2.1.26), encoded by 926034.3.906.peg. MetaNetX MNXR4944.
- H+ + O-Succinylbenzoyl-CoA => 1,4-Dihydroxy-2-naphthoyl-CoA + H2O in the cytosol. 1,4-dihydroxy-2-naphthoyl-CoA synthase, encoded by SEEE1427_RS19365.
- 1,4-Dihydroxy-2-naphthoyl-CoA + H2O => CoA + 1,4-Dihydroxy-2-naphthoate + H+ in the cytosol. 1,4-dihydroxy-2-naphthoyl-CoA hydrolase, encoded by 926034.3.2785.peg.
- 1,4-Dihydroxy-2-naphthoate + all-trans-Octaprenyl diphosphate => 2-Demethylmenaquinone 8 + CO2 + H+ + Diphosphate in the cytosol. 1,4-dihydroxy-2-naphthoate octaprenyltransferase, encoded by 926034.3.374.peg.
- O-Succinylbenzoyl-CoA => CoA + 1,4-Dihydroxy-2-naphthoate in the cytosol. naphthoate synthase (EC 4.1.3.36), encoded by 926034.3.904.peg. MetaNetX MNXR3857.

Genes: 926034.3.1299_16.peg, 926034.3.4464.peg, 926034.3.248.peg, 926034.3.1791_1.peg, 926034.3.374.peg, SEEE1427_RS19365, 926034.3.3457_11.peg, 926034.3.937_11.peg, 926034.3.1792_4.peg, 926034.3.901.peg, 926034.3.2785.peg, 926034.3.4465.peg, 926034.3.904.peg, 926034.3.256_6.peg, 926034.3.902.peg, 926034.3.903.peg, 926034.3.906.peg, 926034.3.905.peg